Tyrosine metabolism in Clavibacter michiganensis subsp. sepedonicus (strain ATCC 33113 / JCM 9667)
Subsystem of Path2Models BMID000000140457, a genome-scale metabolic model of Clavibacter michiganensis subsp. sepedonicus (strain ATCC 33113 / JCM 9667). It holds 7 reactions and 8 genes.
The model assigns no subsystems; reactions are grouped by the KEGG pathway of their KEGG reaction, so a group may be only a fragment of its pathway. Arrows are two-way because the pipeline did not curate directions.

1. Succinate-semialdehyde:NADP+ oxidoreductase (MNXR4910_i), EC 1.2.1.16, 1.2.1.79
   2 H(+) + succinate(2-) + NADPH <-> 4-oxobutanoate + H2O + NADP(+)  (intracellular)
   Genes: CMS_RS00985 or CMS_RS01740
   KEGG R00714

2. Succinate-semialdehyde:NAD+ oxidoreductase (MNXR4909_i), EC 1.2.1.16, 1.2.1.24
   2 H(+) + NADH(2-) + succinate(2-) <-> 4-oxobutanoate + H2O + NAD(+)  (intracellular)
   Genes: CMS_RS00985 or CMS_RS01740
   KEGG R00713

3. 3,4-dihydroxyphenylethyleneglycol:NAD+ oxidoreductase (MNXR111_i), EC 1.1.1.1
   3,4-dihydroxyphenylethyleneglycol + NAD(+) <-> H(+) + NADH(2-) + 3,4-dihydroxymandelaldehyde  (intracellular)
   Genes: CMS_RS05040 or CMS_RS05430
   KEGG R04880

4. L-tyrosine:2-oxoglutarate aminotransferase (MNXR32524_i), EC 2.6.1.1, 2.6.1.5, 2.6.1.57, 2.6.1.9
   2-oxoglutarate + L-tyrosine zwitterion <-> 3-(4-hydroxyphenyl)pyruvate + L-glutamate  (intracellular)
   Genes: CMS_RS08900 or CMS_RS15160
   KEGG R00734

5. L-Tyrosine:oxygen oxidoreductase (deaminating) (MNXR14134_i), EC 1.4.3.2
   H(+) + H2O + dioxygen + L-tyrosine zwitterion <-> H(+) + NH4(+) + 3-(4-hydroxyphenyl)pyruvate + hydrogen peroxide  (intracellular)
   Genes: CMS_RS08900 or CMS_RS15160
   KEGG R00729

6. L-tyrosine:pyruvate aminotransferase (MNXR18726_i), EC 2.6.1.58
   pyruvate + L-tyrosine zwitterion <-> 3-(4-hydroxyphenyl)pyruvate + L-alanine zwitterion  (intracellular)
   Genes: CMS_RS08900 or CMS_RS15160
   KEGG R09254

7. R03943 (MNXR41372_i), EC 2.1.1.-
   H(+) + S-adenosyl-L-homocysteine + Hordenine <-> S-adenosyl-L-methionine + N-methyltyraminium  (intracellular)
   Genes: CMS_RS03060 or CMS_RS09655
   KEGG R03943

Genes: CMS_RS00985, CMS_RS01740, CMS_RS05040, CMS_RS05430, CMS_RS08900, CMS_RS15160, CMS_RS03060, CMS_RS09655